One subsystem of AspWSBS2006 (maureencarey/paradigm), a genome-scale metabolic model of an organism or community that the file does not name: 5 reactions and 3 genes.
The model file names no subsystems; reactions are grouped by the subsystem or pathway that their identifiers have in BiGG, VMH, KEGG or MetaCyc, so a group may be only a fragment of its pathway.

reaction | equation | compartment | EC | gene rule | PMID
L-alanine transaminase | 2-Oxoglutarate + L-Alanine => L-Glutamate + Pyruvate | cytosol | 2.6.1.2 | - | -
Aspartate transaminase | 2-Oxoglutarate + L-Aspartate => L-Glutamate + Oxaloacetate | cytosol | 2.6.1.1 | A8A55_0201-t41_1-p1 | -
E L-alanine-alpha-keto acid aminotransferase | L-Alanine + Oxaloacetate => L-Aspartate + Pyruvate | cytosol | 2.6.1.12 | - | -
Asparagine synthase (glutamine-hydrolysing) | L-Aspartate + ATP + L-Glutamine + H2O => AMP + L-Asparagine + L-Glutamate + H+ + Diphosphate | cytosol | 6.3.5.4 | A8A55_1168-t41_1-p1 | -
Asparagine synthetase | L-Aspartate + ATP + Ammonium => AMP + L-Asparagine + H+ + Diphosphate | cytosol | 6.3.1.1, 6.3.5.4 | A8A55_1724-t41_1-p1 | -

Genes: A8A55_0201-t41_1-p1, A8A55_1168-t41_1-p1, A8A55_1724-t41_1-p1

Subsystem: Alanine and Aspartate Metabolism